# Fatty acid metabolism - Sulfurimonas sp. CVO
KEGG pathway sulc01212
Organism: Sulfurimonas sp. CVO (Prokaryotes > Bacteria > Campylobacterota > Sulfurimonas)
Genes are placed on KEGG's reference pathway by orthology. The organism may not use every step.
Class: Pathway map

Fatty acid biosynthesis, elongation (module M00083, complete in this genome):
1) Acetyl-[acyl-carrier protein] + Malonyl-[acyl-carrier protein] => Acetoacetyl-[acp]. Acetyl-[acyl-carrier protein] + Malonyl-[acyl-carrier protein] <=> Acetoacetyl-[acp] + CO2 + Acyl-carrier protein (R04355, EC 2.3.1.179). Catalysed by 3-oxoacyl-[acyl-carrier-protein] synthase II: CVO_02080.
2) Acetoacetyl-[acp] => (3R)-3-Hydroxybutanoyl-[acyl-carrier protein]. (3R)-3-Hydroxybutanoyl-[acyl-carrier protein] + NADP+ <=> Acetoacetyl-[acp] + NADPH + H+ (R04533, EC 1.1.1.100). Catalysed by 3-oxoacyl-[acyl-carrier protein] reductase: fabG (CVO_02030).
3) (3R)-3-Hydroxybutanoyl-[acyl-carrier protein] => But-2-enoyl-[acyl-carrier protein]. (3R)-3-Hydroxybutanoyl-[acyl-carrier protein] <=> But-2-enoyl-[acyl-carrier protein] + H2O (R04428, EC 4.2.1.59). Catalysed by 3-hydroxyacyl-[acyl-carrier-protein] dehydratase: fabZ (CVO_02700).
4) But-2-enoyl-[acyl-carrier protein] => Butyryl-[acp]. Butyryl-[acp] + NAD+ <=> But-2-enoyl-[acyl-carrier protein] + NADH + H+ (R04429, EC 1.3.1.9). Catalysed by enoyl-[acyl-carrier protein] reductase I: fabI (CVO_01580). Alternatively: Butyryl-[acp] + NADP+ <=> But-2-enoyl-[acyl-carrier protein] + NADPH + H+ (R04430, EC 1.3.1.10). Catalysed by enoyl-[acyl-carrier protein] reductase I: fabI.
5) Butyryl-[acp] + Malonyl-[acyl-carrier protein] => 3-Oxohexanoyl-[acp]. Butyryl-[acp] + Malonyl-[acyl-carrier protein] <=> 3-Oxohexanoyl-[acp] + CO2 + Acyl-carrier protein (R04952, EC 2.3.1.179). Catalysed by 3-oxoacyl-[acyl-carrier-protein] synthase II: CVO_02080.
6) 3-Oxohexanoyl-[acp] => (3R)-3-Hydroxyhexanoyl-[acyl-carrier protein]. (3R)-3-Hydroxyhexanoyl-[acyl-carrier protein] + NADP+ <=> 3-Oxohexanoyl-[acp] + NADPH + H+ (R04953, EC 1.1.1.100). Catalysed by 3-oxoacyl-[acyl-carrier protein] reductase: fabG.
7) (3R)-3-Hydroxyhexanoyl-[acyl-carrier protein] => trans-Hex-2-enoyl-[acp]. (3R)-3-Hydroxyhexanoyl-[acyl-carrier protein] <=> trans-Hex-2-enoyl-[acp] + H2O (R04954, EC 4.2.1.59). Catalysed by 3-hydroxyacyl-[acyl-carrier-protein] dehydratase: fabZ.
8) trans-Hex-2-enoyl-[acp] => Hexanoyl-[acp]. Hexanoyl-[acp] + NAD+ <=> trans-Hex-2-enoyl-[acp] + NADH + H+ (R04955, EC 1.3.1.9). Catalysed by enoyl-[acyl-carrier protein] reductase I: fabI. Alternatively: Hexanoyl-[acp] + NADP+ <=> trans-Hex-2-enoyl-[acp] + NADPH + H+ (R04956, EC 1.3.1.10). Catalysed by enoyl-[acyl-carrier protein] reductase I: fabI.
9) Hexanoyl-[acp] + Malonyl-[acyl-carrier protein] => 3-Oxooctanoyl-[acp]. Hexanoyl-[acp] + Malonyl-[acyl-carrier protein] <=> 3-Oxooctanoyl-[acp] + CO2 + Acyl-carrier protein (R04957, EC 2.3.1.179). Catalysed by 3-oxoacyl-[acyl-carrier-protein] synthase II: CVO_02080.
10) 3-Oxooctanoyl-[acp] => (3R)-3-Hydroxyoctanoyl-[acyl-carrier protein]. (3R)-3-Hydroxyoctanoyl-[acyl-carrier protein] + NADP+ <=> 3-Oxooctanoyl-[acp] + NADPH + H+ (R04536, EC 1.1.1.100). Catalysed by 3-oxoacyl-[acyl-carrier protein] reductase: fabG.
11) (3R)-3-Hydroxyoctanoyl-[acyl-carrier protein] => trans-Oct-2-enoyl-[acp]. (3R)-3-Hydroxyoctanoyl-[acyl-carrier protein] <=> trans-Oct-2-enoyl-[acp] + H2O (R04537, EC 4.2.1.59). Catalysed by 3-hydroxyacyl-[acyl-carrier-protein] dehydratase: fabZ.
12) trans-Oct-2-enoyl-[acp] => Octanoyl-[acp]. Octanoyl-[acp] + NAD+ <=> trans-Oct-2-enoyl-[acp] + NADH + H+ (R04958, EC 1.3.1.9). Catalysed by enoyl-[acyl-carrier protein] reductase I: fabI. Alternatively: Octanoyl-[acp] + NADP+ <=> trans-Oct-2-enoyl-[acp] + NADPH + H+ (R04959, EC 1.3.1.10). Catalysed by enoyl-[acyl-carrier protein] reductase I: fabI.
13) Octanoyl-[acp] + Malonyl-[acyl-carrier protein] => 3-Oxodecanoyl-[acp]. Octanoyl-[acp] + Malonyl-[acyl-carrier protein] <=> 3-Oxodecanoyl-[acp] + CO2 + Acyl-carrier protein (R04960, EC 2.3.1.179). Catalysed by 3-oxoacyl-[acyl-carrier-protein] synthase II: CVO_02080.
14) 3-Oxodecanoyl-[acp] => (3R)-3-Hydroxydecanoyl-[acyl-carrier protein]. (3R)-3-Hydroxydecanoyl-[acyl-carrier protein] + NADP+ <=> 3-Oxodecanoyl-[acp] + NADPH (R04534, EC 1.1.1.100). Catalysed by 3-oxoacyl-[acyl-carrier protein] reductase: fabG.
15) (3R)-3-Hydroxydecanoyl-[acyl-carrier protein] => trans-Dec-2-enoyl-[acp]. (3R)-3-Hydroxydecanoyl-[acyl-carrier protein] <=> trans-Dec-2-enoyl-[acp] + H2O (R04535, EC 4.2.1.59). Catalysed by 3-hydroxyacyl-[acyl-carrier-protein] dehydratase: fabZ.
16) trans-Dec-2-enoyl-[acp] => Decanoyl-[acp]. Decanoyl-[acp] + NAD+ <=> trans-Dec-2-enoyl-[acp] + NADH + H+ (R04961, EC 1.3.1.9). Catalysed by enoyl-[acyl-carrier protein] reductase I: fabI. Alternatively: Decanoyl-[acp] + NADP+ <=> trans-Dec-2-enoyl-[acp] + NADPH + H+ (R04962, EC 1.3.1.10). Catalysed by enoyl-[acyl-carrier protein] reductase I: fabI.
17) Decanoyl-[acp] + Malonyl-[acyl-carrier protein] => 3-Oxododecanoyl-[acp]. Decanoyl-[acp] + Malonyl-[acyl-carrier protein] <=> 3-Oxododecanoyl-[acp] + CO2 + Acyl-carrier protein (R04963, EC 2.3.1.179). Catalysed by 3-oxoacyl-[acyl-carrier-protein] synthase II: CVO_02080.
18) 3-Oxododecanoyl-[acp] => (3R)-3-Hydroxydodecanoyl-[acyl-carrier protein]. (3R)-3-Hydroxydodecanoyl-[acyl-carrier protein] + NADP+ <=> 3-Oxododecanoyl-[acp] + NADPH + H+ (R04964, EC 1.1.1.100). Catalysed by 3-oxoacyl-[acyl-carrier protein] reductase: fabG.
19) (3R)-3-Hydroxydodecanoyl-[acyl-carrier protein] => trans-Dodec-2-enoyl-[acp]. (3R)-3-Hydroxydodecanoyl-[acyl-carrier protein] <=> trans-Dodec-2-enoyl-[acp] + H2O (R04965, EC 4.2.1.59). Catalysed by 3-hydroxyacyl-[acyl-carrier-protein] dehydratase: fabZ.
20) trans-Dodec-2-enoyl-[acp] => Dodecanoyl-[acyl-carrier protein]. Dodecanoyl-[acyl-carrier protein] + NAD+ <=> trans-Dodec-2-enoyl-[acp] + NADH + H+ (R04724, EC 1.3.1.9). Catalysed by enoyl-[acyl-carrier protein] reductase I: fabI. Alternatively: Dodecanoyl-[acyl-carrier protein] + NADP+ <=> trans-Dodec-2-enoyl-[acp] + NADPH + H+ (R04725, EC 1.3.1.10). Catalysed by enoyl-[acyl-carrier protein] reductase I: fabI.
21) Dodecanoyl-[acyl-carrier protein] + Malonyl-[acyl-carrier protein] => 3-Oxotetradecanoyl-[acp]. Dodecanoyl-[acyl-carrier protein] + Malonyl-[acyl-carrier protein] <=> 3-Oxotetradecanoyl-[acp] + CO2 + Acyl-carrier protein (R04726, EC 2.3.1.179). Catalysed by 3-oxoacyl-[acyl-carrier-protein] synthase II: CVO_02080.
22) 3-Oxotetradecanoyl-[acp] => (3R)-3-Hydroxytetradecanoyl-[acyl-carrier protein]. (3R)-3-Hydroxytetradecanoyl-[acyl-carrier protein] + NADP+ <=> 3-Oxotetradecanoyl-[acp] + NADPH + H+ (R04566, EC 1.1.1.100). Catalysed by 3-oxoacyl-[acyl-carrier protein] reductase: fabG.
23) (3R)-3-Hydroxytetradecanoyl-[acyl-carrier protein] => trans-Tetradec-2-enoyl-[acp]. (3R)-3-Hydroxytetradecanoyl-[acyl-carrier protein] <=> trans-Tetradec-2-enoyl-[acp] + H2O (R04568, EC 4.2.1.59). Catalysed by 3-hydroxyacyl-[acyl-carrier-protein] dehydratase: fabZ.
24) trans-Tetradec-2-enoyl-[acp] => Tetradecanoyl-[acp]. Tetradecanoyl-[acp] + NAD+ <=> trans-Tetradec-2-enoyl-[acp] + NADH + H+ (R04966, EC 1.3.1.9). Catalysed by enoyl-[acyl-carrier protein] reductase I: fabI. Alternatively: Tetradecanoyl-[acp] + NADP+ <=> trans-Tetradec-2-enoyl-[acp] + NADPH + H+ (R04967, EC 1.3.1.10). Catalysed by enoyl-[acyl-carrier protein] reductase I: fabI.
25) Tetradecanoyl-[acp] + Malonyl-[acyl-carrier protein] => 3-Oxohexadecanoyl-[acp]. Tetradecanoyl-[acp] + Malonyl-[acyl-carrier protein] <=> 3-Oxohexadecanoyl-[acp] + CO2 + Acyl-carrier protein (R04968, EC 2.3.1.179). Catalysed by 3-oxoacyl-[acyl-carrier-protein] synthase II: CVO_02080.
26) 3-Oxohexadecanoyl-[acp] => (3R)-3-Hydroxypalmitoyl-[acyl-carrier protein]. (3R)-3-Hydroxypalmitoyl-[acyl-carrier protein] + NADP+ <=> 3-Oxohexadecanoyl-[acp] + NADPH + H+ (R04543, EC 1.1.1.100). Catalysed by 3-oxoacyl-[acyl-carrier protein] reductase: fabG.
27) (3R)-3-Hydroxypalmitoyl-[acyl-carrier protein] => trans-Hexadec-2-enoyl-[acp]. (3R)-3-Hydroxypalmitoyl-[acyl-carrier protein] <=> trans-Hexadec-2-enoyl-[acp] + H2O (R04544, EC 4.2.1.59). Catalysed by 3-hydroxyacyl-[acyl-carrier-protein] dehydratase: fabZ.
28) trans-Hexadec-2-enoyl-[acp] => Hexadecanoyl-[acp]. Hexadecanoyl-[acp] + NAD+ <=> trans-Hexadec-2-enoyl-[acp] + NADH + H+ (R04969, EC 1.3.1.9). Catalysed by enoyl-[acyl-carrier protein] reductase I: fabI. Alternatively: Hexadecanoyl-[acp] + NADP+ <=> trans-Hexadec-2-enoyl-[acp] + NADPH + H+ (R04970, EC 1.3.1.10). Catalysed by enoyl-[acyl-carrier protein] reductase I: fabI.

Fatty acid biosynthesis, initiation (module M00082, partly present):
1) Acetyl-CoA => Malonyl-CoA. ATP + Acetyl-CoA + HCO3- <=> ADP + Orthophosphate + Malonyl-CoA (R00742, EC 6.4.1.2). Catalysed by acetyl-CoA carboxylase carboxyl transferase subunit alpha: accA (CVO_02085); acetyl-CoA carboxylase carboxyl transferase subunit beta: CVO_04980.
2) Malonyl-CoA => Malonyl-[acyl-carrier protein]. Malonyl-CoA + Acyl-carrier protein <=> CoA + Malonyl-[acyl-carrier protein] (R01626, EC 2.3.1.39). Catalysed by [acyl-carrier-protein] S-malonyltransferase: fabD (CVO_02995).
3) From the substrate of step 1: Acetyl-CoA => Acetyl-[acyl-carrier protein]. Reaction R01624. No gene is listed for this step.
4) Acetyl-[acyl-carrier protein] + Malonyl-[acyl-carrier protein] => Acetoacetyl-[acp]. Reaction R04355 (CVO_02080), as in step 1 of module M00083.
Alternative to steps 3-4: Acetyl-CoA + Malonyl-[acyl-carrier protein] => Acetoacetyl-[acp]. Acetyl-CoA + Malonyl-[acyl-carrier protein] <=> Acetoacetyl-[acp] + CoA + CO2 (R10707, EC 2.3.1.180). Catalysed by 3-oxoacyl-[acyl-carrier-protein] synthase III: CVO_01480.

Further reactions:
Hexadecanoic acid => Palmitoyl-CoA. ATP + Hexadecanoic acid + CoA <=> AMP + Palmitoyl-CoA + Diphosphate (R01280, EC 6.2.1.3). Catalysed by long-chain-fatty-acid---CoA ligase: CVO_03815.
Hexadecanoyl-[acp] => 3-Oxostearoyl-[acp]. Hexadecanoyl-[acp] + Malonyl-[acyl-carrier protein] <=> 3-Oxostearoyl-[acp] + Acyl-carrier protein + CO2 (R07762, EC 2.3.1.179). Catalysed by 3-oxoacyl-[acyl-carrier-protein] synthase II: CVO_02080.
3-Oxostearoyl-[acp] => (3R)-3-Hydroxyoctadecanoyl-[acyl-carrier protein]. 3-Oxostearoyl-[acp] + NADPH + H+ <=> (3R)-3-Hydroxyoctadecanoyl-[acyl-carrier protein] + NADP+ (R07763, EC 1.1.1.100). Catalysed by 3-oxoacyl-[acyl-carrier protein] reductase: fabG.
(3R)-3-Hydroxyoctadecanoyl-[acyl-carrier protein] => (2E)-Octadecenoyl-[acp]. (3R)-3-Hydroxyoctadecanoyl-[acyl-carrier protein] <=> (2E)-Octadecenoyl-[acp] + H2O (R07764, EC 2.3.1.-, 4.2.1.-). Catalysed by 3-hydroxyacyl-[acyl-carrier-protein] dehydratase: fabZ.
(2E)-Octadecenoyl-[acp] => Octadecanoyl-[acyl-carrier protein]. (2E)-Octadecenoyl-[acp] + NADH + H+ <=> Octadecanoyl-[acyl-carrier protein] + NAD+ (R07765, EC 1.3.1.9). Catalysed by enoyl-[acyl-carrier protein] reductase I: fabI.

Modules complete in this genome:
beta-Oxidation, acyl-CoA synthesis (M00086)
Fatty acid biosynthesis, elongation (M00083)
